One subsystem of 1122125.13 (emmamglass/ProbioticsAndWomensHealth), a genome-scale metabolic model of Inquilinus limosus DSM 16000: 24 reactions and 51 genes.
The model file names no subsystems; reactions are grouped by the subsystem or pathway that their identifiers have in BiGG, VMH, KEGG or MetaCyc, so a group may be only a fragment of its pathway.
The model names genes by KEGG entries, such as shum:STHU_34510. These are probably homologs, not this organism's own genes.

1. Methylglutaconyl-Coa Hydratase, EC 4.2.1.18
   HMG-CoA <=> 3-Methylglutaconyl-CoA + H2O  (cytosol)
   Genes: shum:STHU_34510

2. (S)-3-Hydroxyisobutyryl-CoA hydro-lyase, EC 4.2.1.17
   Methacrylyl-CoA + H2O <=> (S)-3-Hydroxyisobutyryl-CoA  (cytosol)
   Genes: ccx:COCOR_05339 or stro:STRMOE7_32460 or dex:HWD60_13890 or shum:STHU_55550 or sle:sle_61240

3. Unsaturated Acyl-Coa Hydratase, EC 4.2.1.17
   2-methyl-3-hydroxy-butyryl-CoA <=> Tiglyl-CoA + H2O  (cytosol)
   Genes: ccx:COCOR_05339 or stro:STRMOE7_32460 or dex:HWD60_13890 or shum:STHU_55550 or sle:sle_61240

4. Valine Transaminase, EC 2.6.1.42, 2.6.1.6
   L-Valine + 2-Oxoglutarate <=> 3-Methyl-2-oxobutanoate + L-Glutamate  (cytosol)
   Genes: svc:STVA_05670 or ati:AL072_14685 or abs:AZOBR_p130192

5. Isoleucine Transaminase, EC 2.6.1.42
   L-Isoleucine + 2-Oxoglutarate <=> 3MOP + L-Glutamate  (cytosol)
   Genes: svc:STVA_05670 or ati:AL072_14685 or abs:AZOBR_p130192

6. BRANCHED-CHAINAMINOTRANSFERLEU-RXN, EC 2.6.1.42, 2.6.1.6, 2.6.1.67
   L-Leucine + 2-Oxoglutarate <=> 4MOP + L-Glutamate  (cytosol)
   Genes: svc:STVA_05670 or ati:AL072_14685 or abs:AZOBR_p130192

7. L-3-Amino-isobutanoate:2-oxoglutarate aminotransferase, EC 2.6.1.22
   2-Oxoglutarate + L-3-Amino-isobutyrate <=> L-Glutamate + 3-Oxo-2-methylpropanoate  (cytosol)
   Genes: mico:GDR74_15535

8. (S)-Methylmalonate semialdehyde:NAD+ oxidoreductase, EC 1.2.1.3
   3-Oxo-2-methylpropanoate + H2O + NAD <=> NADH + 2 H+ + Methylmalonate  (cytosol)
   Genes: bxe:Bxe_B1418 or pts:CUJ90_04075 or achr:C2U31_26865 or ctt:CtCNB1_3907 or lne:FZC33_16595 or moc:BB934_41980 or mlo:mll2219

9. L-Alanine:3-oxopropanoate aminotransferase, EC 2.6.1.18
   L-Alanine + 3-Oxo-2-methylpropanoate <=> L-3-Amino-isobutyrate + Pyruvate  (cytosol)
   Genes: lne:FZC33_29590

10. 3-methyl-2-oxobutanoate dehydrogenase, 4-Methyl-2-oxopentanoate transforming, EC 1.2.4.4
   TPP + H+ + 4MOP <=> 3-Methyl-1-hydroxybutyl-TPP + CO2  (cytosol)
   Genes: psub:Pelsub_P0923 or sphd:HY78_22885 or phm:PSMK_10410

11. L-leucine:NAD+ oxidoreductase(deaminating), EC 1.4.1.9
   L-Leucine + H2O + NAD <=> 4MOP + NADH + NH3 + H+  (cytosol)
   Genes: ase:ACPL_4325

12. 3-methyl-2-oxobutanoate dehydrogenase, 3-Methyl-2-oxopentanoate transforming, EC 1.2.4.4
   TPP + H+ + 3MOP <=> 2-Methyl-1-hydroxybutyl-TPP + CO2  (cytosol)
   Genes: psub:Pelsub_P0923 or sphd:HY78_22885 or phm:PSMK_10410

13. 3-methyl-2-oxobutanoate dehydrogenase, EC 1.2.4.4
   TPP + H+ + 3-Methyl-2-oxobutanoate <=> CO2 + 2-Methyl-1-hydroxypropyl-TPP  (cytosol)
   Genes: psub:Pelsub_P0923 or sphd:HY78_22885 or phm:PSMK_10410

14. 3-methyl-2-oxobutanoate dehydrogenase, 2-Methyl-1-hydroxypropyl-ThPP transforming, EC 1.2.4.4
   2-Methyl-1-hydroxypropyl-TPP + Lipoamide <=> TPP + S-(2-Methylpropionyl)-dihydrolipoamide  (cytosol)
   Genes: psub:Pelsub_P0923 or sphd:HY78_22885 or phm:PSMK_10410

15. L-Valine:NAD+ oxidoreductase(deaminating), EC 1.4.1.-, 1.4.1.23, 1.4.1.9
   H2O + NAD + L-Valine <=> NADH + NH3 + H+ + 3-Methyl-2-oxobutanoate  (cytosol)
   Genes: ase:ACPL_4325

16. Isovaleryl-Coa Dehydrogenase, EC 1.3.8.4, 1.3.99.10, 1.3.99.3
   Isovaleryl-CoA + FAD <=> FADH2 + Dimethylacryloyl-CoA  (cytosol)
   Genes: moc:BB934_20045 or ncb:C0V82_11335 or moc:BB934_05705 or rpt:Rpal_0885 or azl:AZL_a02230 or ppuu:PputUW4_02601 or rlu:RLEG12_05420

17. Enoyl-Coa Hydratase, 3-Hydroxyisovaleryl-Coa Forming, EC 4.2.1.17
   Dimethylacryloyl-CoA + H2O <=> 3-Hydroxyisovaleryl-CoA  (cytosol)
   Genes: ccx:COCOR_05339 or stro:STRMOE7_32460 or dex:HWD60_13890 or shum:STHU_55550 or sle:sle_61240

18. Beta-Methylcrotonyl-Coa Carboxylase, EC 6.4.1.4
   ATP + H2CO3 + Dimethylacryloyl-CoA => ADP + Phosphate + H+ + 3-Methylglutaconyl-CoA  (cytosol)
   Genes: rce:RC1_0381 or rce:RC1_0390 or star:G3545_15630

19. 3-Hydroxy-2-methylpropanoate:NAD+ oxidoreductase, EC 1.1.1.31, 1.1.1.35
   (2R)-3-hydroxy-2-methylpropanoate + NAD <=> (2S)-2-methyl-3-oxopropanoate + NADH + H+  (cytosol)
   Genes: tbi:Tbis_2099 or agg:C1N71_08175 or ppru:FDP22_14825 or brd:JL11_05730 or rhj:HZY79_16025 or krs:EQG70_00755 or sro:Sros_6151 or rce:RC1_1347 or bpm:BURPS1710b_0030

20. Methylmalonate-Semialdehyde Dehydrogenase (Acylating), EC 1.2.1.27
   NAD + CoA + (2S)-2-methyl-3-oxopropanoate <=> NADH + CO2 + Propionyl-CoA  (cytosol)
   Genes: chel:AL346_16310 or hadh:FRZ61_12860

21. Propionyl-Coa Carboxylase, EC 6.4.1.3
   ATP + Propionyl-CoA + H2CO3 => D-methylmalonyl-CoA + ADP + Phosphate + H+  (cytosol)
   Genes: ncb:C0V82_25015 or nao:Y958_17720

22. Methylmalonyl-Coa Epimerase, EC 5.1.99.1
   L-methylmalonyl-CoA <=> D-methylmalonyl-CoA  (cytosol)
   Genes: tth:TT_C0024 or rce:RC1_1223

23. Acetyl-Coa C-Acyltransferase, EC 2.3.1.16, 2.3.1.9
   2-Methylacetoacetyl-CoA + CoA <=> Acetyl-CoA + Propionyl-CoA  (cytosol)
   Genes: rgi:RGI145_00960 or aua:M673_20505

24. (R)-Methylmalonyl-Coa Coa-Carbonylmutase, EC 5.4.99.2
   L-methylmalonyl-CoA <=> Succinyl-CoA  (cytosol)
   Genes: lis:LIL_20263 or rce:RC1_3119

Genes: shum:STHU_34510, ccx:COCOR_05339, stro:STRMOE7_32460, dex:HWD60_13890, shum:STHU_55550, sle:sle_61240, bxe:Bxe_B1418, pts:CUJ90_04075, achr:C2U31_26865, ctt:CtCNB1_3907, lne:FZC33_16595, moc:BB934_41980, mlo:mll2219, svc:STVA_05670, ati:AL072_14685, abs:AZOBR_p130192, psub:Pelsub_P0923, sphd:HY78_22885, phm:PSMK_10410, moc:BB934_20045, ncb:C0V82_11335, moc:BB934_05705, rpt:Rpal_0885, azl:AZL_a02230, ppuu:PputUW4_02601, rlu:RLEG12_05420, tbi:Tbis_2099, agg:C1N71_08175, ppru:FDP22_14825, brd:JL11_05730, rhj:HZY79_16025, krs:EQG70_00755, sro:Sros_6151, rce:RC1_1347, bpm:BURPS1710b_0030, lis:LIL_20263, rce:RC1_3119, ase:ACPL_4325, ncb:C0V82_25015, nao:Y958_17720, mico:GDR74_15535, rgi:RGI145_00960, aua:M673_20505, rce:RC1_0381, rce:RC1_0390, star:G3545_15630, tth:TT_C0024, rce:RC1_1223, chel:AL346_16310, hadh:FRZ61_12860, lne:FZC33_29590

Subsystem: Valine, leucine and isoleucine degradation